Merdicola_sp001915925_corn_gapFilled_adapted (ParkinsonLab/Chicken_microbiome): fatty acid elongation -- saturated
Organism: an organism or community that the file does not name
38 reactions and 4 genes.

- H+ + NADH + But-2-enoyl-[acyl-carrier protein] → NAD + Butyryl-ACP in the cytosol. Butyryl-[acyl-carrier protein]:malonyl-CoA C-acyltransferase(decarboxylating, oxoacyl- and enoyl-reducing) (EC 1.3.1.9), encoded by k141_553_3941_4840 or k141_900_639_1403.
- H+ + Butyryl-ACP + Malonyl-acyl-carrierprotein- → CO2 + 3-Oxohexanoyl-[acp] + ACP in the cytosol. butyryl-[acyl-carrier protein]:malonyl-[acyl-carrier-protein] C-acyltransferase (decarboxylating) (EC 2.3.1.180), encoded by k141_553_3941_4840 or k141_690_125_1039.
- NADP + D-3-Hydroxyhexanoyl-[acp] ⇌ H+ + NADPH + 3-Oxohexanoyl-[acp] in the cytosol. (3R)-3-Hydroxyhexanoyl-[acyl-carrier-protein]:NADP+ oxidoreductase (EC 2.3.1.85, 2.3.1.86), encoded by k141_553_3941_4840.
- H+ + NADH + (2E)-Dodecenoyl-[acp] → NAD + Dodecanoyl-ACP in the cytosol. Dodecanoyl-[acyl-carrier protein]:malonyl-CoA C-acyltransferase(decarboxylating, oxoacyl- and enoyl-reducing) (EC 1.3.1.9), encoded by k141_553_3941_4840 or k141_900_639_1403.
- H+ + Dodecanoyl-ACP + Malonyl-acyl-carrierprotein- → CO2 + 3-oxotetradecanoyl-acp + ACP in the cytosol. dodecanoyl-[acyl-carrier-protein]:malonyl-[acyl-carrier-protein] C-acyltransferase (decarboxylating) (EC 2.3.1.180), encoded by k141_553_3941_4840 or k141_690_125_1039.
- NADP + HMA ⇌ H+ + NADPH + 3-oxotetradecanoyl-acp in the cytosol. (3R)-3-Hydroxytetradecanoyl-[acyl-carrier-protein]:NADP+ oxidoreductase (EC 2.3.1.85, 2.3.1.86), encoded by k141_553_3941_4840.
- D-3-Hydroxyhexanoyl-[acp] ⇌ H2O + (2E)-Hexenoyl-[acp] in the cytosol. (3R)-3-Hydroxybutanoyl-[acyl-carrier-protein] hydro-lyase (EC 2.3.1.85, 2.3.1.86), encoded by k141_553_3941_4840.
- H+ + NADH + (2E)-Hexenoyl-[acp] → NAD + Hexanoyl-ACP in the cytosol. Hexanoyl-[acyl-carrier protein]:malonyl-CoA C-acyltransferase(decarboxylating, oxoacyl- and enoyl-reducing) (EC 1.3.1.9), encoded by k141_553_3941_4840 or k141_900_639_1403.
- H+ + Hexanoyl-ACP + Malonyl-acyl-carrierprotein- → CO2 + 3-oxooctanoyl-acp + ACP in the cytosol. hexanoyl-[acyl-carrier protein]:malonyl-[acyl-carrier-protein] C-acyltransferase (decarboxylating) (EC 2.3.1.180), encoded by k141_553_3941_4840 or k141_690_125_1039.
- NADP + (R)-3-Hydroxyoctanoyl-[acyl-carrier protein] ⇌ H+ + NADPH + 3-oxooctanoyl-acp in the cytosol. (3R)-3-Hydroxyoctanoyl-[acyl-carrier-protein]:NADP+ oxidoreductase (EC 2.3.1.85, 2.3.1.86), encoded by k141_553_3941_4840.
- H+ + NADPH + (2E)-Hexenoyl-[acp] → NADP + Hexanoyl-ACP in the cytosol. Hexanoyl-[acyl-carrier protein]:oxoacyl- and enoyl-reducing and thioester-hydrolysing) (EC 1.3.1.39, 1.3.1.10), encoded by k141_553_3941_4840 or k141_900_642_1397.
- R-3-hydroxypalmitoyl-acyl-carrierprotein- ⇌ H2O + (2E)-Hexadecenoyl-[acp] in the cytosol. (3R)-3-Hydroxypalmitoyl-[acyl-carrier-protein] hydro-lyase (EC 2.3.1.85, 2.3.1.86), encoded by k141_553_3941_4840.
- H+ + NADH + (2E)-Hexadecenoyl-[acp] → NAD + hexadecanoyl-acp in the cytosol. Hexadecanoyl-[acyl-carrier protein]:malonyl-CoA C-acyltransferase(decarboxylating, oxoacyl- and enoyl-reducing) (EC 1.3.1.9), encoded by k141_553_3941_4840 or k141_900_639_1403.
- H+ + NADH + (2E)-Hexadecenoyl-[acp] → NAD + Palmitoyl-ACP in the cytosol. trans hexadecenoyl-[acp] reductase (EC 1.3.1.9), encoded by k141_900_639_1403.
- H+ + NADPH + (2E)-Hexadecenoyl-[acp] ⇌ NADP + Palmitoyl-ACP in the cytosol. trans hexadecenoyl-[acp] reductase (NADPH, B-specific) (EC 1.3.1.39, 1.3.1.10), encoded by k141_900_642_1397.
- (R)-3-Hydroxyoctanoyl-[acyl-carrier protein] → H2O + (2E)-Octenoyl-[acp] in the cytosol. (3R)-3-Hydroxybutanoyl-[acyl-carrier-protein] hydro-lyase (EC 2.3.1.85, 2.3.1.86), encoded by k141_553_3941_4840.
- H+ + NADH + (2E)-Octenoyl-[acp] → NAD + Octanoyl-ACP in the cytosol. Octanoyl-[acyl-carrier protein]:malonyl-CoA C-acyltransferase(decarboxylating, oxoacyl- and enoyl-reducing) (EC 1.3.1.9), encoded by k141_553_3941_4840 or k141_900_639_1403.
- H+ + Octanoyl-ACP + Malonyl-acyl-carrierprotein- → CO2 + 3-oxodecanoyl-acp + ACP in the cytosol. Octanoyl-[acyl-carrier protein]:malonyl-[acyl-carrier-protein] C-acyltransferase (decarboxylating) (EC 2.3.1.180), encoded by k141_553_3941_4840 or k141_690_125_1039.
- H+ + NADPH + 3-oxodecanoyl-acp → NADP + (R)-3-Hydroxydecanoyl-[acyl-carrier protein] in the cytosol. (3R)-3-Hydroxydecanoyl-[acyl-carrier-protein]:NADP+ oxidoreductase (EC 2.3.1.85, 2.3.1.86), encoded by k141_553_3941_4840.
- (R)-3-Hydroxydecanoyl-[acyl-carrier protein] ⇌ H2O + (2E)-Decenoyl-[acp] in the cytosol. (3R)-3-Hydroxybutanoyl-[acyl-carrier-protein] hydro-lyase (EC 2.3.1.85, 2.3.1.86), encoded by k141_553_3941_4840.
- H+ + NADH + (2E)-Decenoyl-[acp] → NAD + Decanoyl-ACP in the cytosol. Decanoyl-[acyl-carrier protein]:malonyl-CoA C-acyltransferase(decarboxylating, oxoacyl- and enoyl-reducing) (EC 1.3.1.9), encoded by k141_553_3941_4840 or k141_900_639_1403.
- H+ + Decanoyl-ACP + Malonyl-acyl-carrierprotein- → CO2 + 3-oxododecanoyl-acp + ACP in the cytosol. Decanoyl-[acyl-carrier protein]:malonyl-[acyl-carrier-protein] C-acyltransferase (decarboxylating) (EC 2.3.1.180), encoded by k141_553_3941_4840 or k141_690_125_1039.
- NADP + D-3-Hydroxydodecanoyl-[acp] ⇌ H+ + NADPH + 3-oxododecanoyl-acp in the cytosol. (3R)-3-Hydroxydodecanoyl-[acyl-carrier-protein]:NADP+ oxidoreductase (EC 2.3.1.85, 2.3.1.86), encoded by k141_553_3941_4840.
- H+ + NADPH + (2E)-Octenoyl-[acp] → NADP + Octanoyl-ACP in the cytosol. Octanoyl-[acyl-carrier protein]:malonyl-CoA C-acyltransferase(decarboxylating, oxoacyl- and enoyl-reducing and thioester-hydrolysing) (EC 1.3.1.39, 1.3.1.10), encoded by k141_553_3941_4840 or k141_900_642_1397.
- HMA ⇌ H2O + (2E)-Tetradecenoyl-[acp] in the cytosol. (3R)-3-Hydroxypalmitoyl-[acyl-carrier-protein] hydro-lyase (EC 2.3.1.85, 2.3.1.86), encoded by k141_553_3941_4840.
- H+ + NADH + (2E)-Tetradecenoyl-[acp] → NAD + Myristoyl-ACP in the cytosol. Tetradecanoyl-[acyl-carrier protein]:malonyl-CoA C-acyltransferase(decarboxylating, oxoacyl- and enoyl-reducing) (EC 1.3.1.9), encoded by k141_553_3941_4840 or k141_900_639_1403.
- H+ + Myristoyl-ACP + Malonyl-acyl-carrierprotein- → CO2 + 3-oxohexadecanoyl-acp + ACP in the cytosol. Tetradecanoyl-[acyl-carrier protein]:malonyl-[acyl-carrier-protein] C-acyltransferase (decarboxylating) (EC 2.3.1.180), encoded by k141_553_3941_4840 or k141_690_125_1039.
- NADP + R-3-hydroxypalmitoyl-acyl-carrierprotein- ⇌ H+ + NADPH + 3-oxohexadecanoyl-acp in the cytosol. (3R)-3-Hydroxypalmitoyl-[acyl-carrier-protein]:NADP+ oxidoreductase (EC 2.3.1.85, 2.3.1.86), encoded by k141_553_3941_4840.
- NADP + (R)-3-Hydroxybutanoyl-[acyl-carrier protein] ⇌ H+ + NADPH + Acetoacetyl-ACP in the cytosol. (3R)-3-Hydroxybutanoyl-[acyl-carrier protein]:NADP+ oxidoreductase (EC 2.3.1.85, 2.3.1.86), encoded by k141_553_3941_4840.
- H+ + Malonyl-acyl-carrierprotein- + Acetyl-ACP → CO2 + Acetoacetyl-ACP + ACP in the cytosol. Acyl-[acyl-carrier-protein]:malonyl-[acyl-carrier-protein] C-acyltransferase (decarboxylating) (EC 2.3.1.180), encoded by k141_553_3941_4840 or k141_690_125_1039.
- H+ + NADPH + (2E)-Dodecenoyl-[acp] → NADP + Dodecanoyl-ACP in the cytosol. Dodecanoyl-[acyl-carrier protein]: malonyl-CoA C-acyltransferase(decarboxylating, oxoacyl- and enoyl-reducing and thioester-hydrolysing) (EC 1.3.1.39, 1.3.1.10), encoded by k141_553_3941_4840 or k141_900_642_1397.
- H+ + NADH + trans-2,3-Dehydroacyl-[acyl-carrier protein] → NAD + Acyl-[acyl-carrier protein] in the cytosol. acyl-[acyl-carrier-protein]:NAD+ oxidoreductase (EC 1.3.1.9), encoded by k141_900_639_1403.
- H+ + NADPH + trans-2,3-Dehydroacyl-[acyl-carrier protein] → NADP + Acyl-[acyl-carrier protein] in the cytosol. Acyl-[acyl-carrier protein]:NADP+ oxidoreductase (A-specific) (EC 1.3.1.39, 1.3.1.10), encoded by k141_900_642_1397.
- H+ + NADH + (2E)-Octadecenoyl-[acp] → NAD + Stearoyl-[acyl-carrier protein] in the cytosol. rxn07579 (EC 1.3.1.9), encoded by k141_900_639_1403.
- H+ + NADH + trans-3-cis-5-dodecenoyl-[acyl-carrier protein] ⇌ NAD + cis-dodec-5-enoyl-[acyl-carrier protein] in the cytosol. enoyl-[acyl-carrier-protein] reductase (NADH) (n-C12:1) (EC 1.3.1.9), encoded by k141_900_639_1403.
- H+ + NADH + trans-3-cis-7-myristoleoyl-[acyl-carrier protein] ⇌ NAD + Tetradecenoyl-ACP in the cytosol. enoyl-[acyl-carrier-protein] reductase (NADH) (n-C14:1) (EC 1.3.1.9), encoded by k141_900_639_1403.
- H+ + NADH + trans-3-cis-9-palmitoleoyl-[acyl-carrier protein] ⇌ NAD + Hexadecenoyl-ACP in the cytosol. enoyl-[acyl-carrier-protein] reductase (NADH) (n-C16:1) (EC 1.3.1.9), encoded by k141_900_639_1403.
- H+ + NADH + trans-3-cis-11-vacceoyl-[acyl-carrier protein] ⇌ NAD + Octadecenoyl-ACP in the cytosol. enoyl-[acyl-carrier-protein] reductase (NADH) (n-C18:1) (EC 1.3.1.9), encoded by k141_900_639_1403.

Genes: k141_553_3941_4840, k141_900_639_1403, k141_690_125_1039, k141_900_642_1397